propanoyl CoA degradation I in an organism or community that the file does not name
Subsystem of BU (cumbof/muODE), a genome-scale metabolic model of an organism or community that the file does not name. It holds 4 reactions and 3 genes.

1. (R)-Methylmalonyl-CoA CoA-carbonylmutase (rxn00602_c0), EC 5.4.99.2
   L-methylmalonyl-CoA <=> Succinyl-CoA  (cytosol)
   Genes: CP102263_1_3758

2. Propanoyl-CoA:carbon-dioxide ligase (ADP-forming) (rxn01355_c0), EC 6.4.1.3
   ATP + H2CO3 + Propionyl-CoA => H+ + ADP + Phosphate + D-methylmalonyl-CoA  (cytosol)
   Genes: CP102263_1_2148 or CP102263_1_2678

3. Methylmalonyl-CoA epimerase (rxn01996_c0), EC 5.1.99.1
   L-methylmalonyl-CoA <=> D-methylmalonyl-CoA  (cytosol)

4. butanoyl-CoA:carbon-dioxide ligase (ADP-forming) (rxn14157_c0), EC 6.4.1.3
   4 H+ + ATP + H2CO3 + Butyryl-CoA => ADP + Phosphate + Ethylmalonyl-CoA  (cytosol)
   Genes: CP102263_1_2148 or CP102263_1_2678

Genes: CP102263_1_3758, CP102263_1_2148, CP102263_1_2678